Cardiolipin Biosynthesis CL(12:0/23:0/24:0/24:0) (SMP0618450)

Organism: Rattus norvegicus
Category: Metabolite Pathway / Metabolic
Propagated by homology from SMP0191631

Summary
Cardiolipin (CL) is an important component of the inner mitochondrial membrane where it constitutes about 20% of the total lipid composition. It is essential for the optimal function of numerous enzymes that are involved in mitochondrial energy metabolism (Wikipedia). Cardiolipin biosynthesis occurs mainly in the mitochondria, but there also exists an alternative synthesis route for CDP-diacylglycerol that takes place in the endoplasmic reticulum. This second route may supplement this pathway. All membrane-localized enzymes are coloured dark green in the image. First, dihydroxyacetone phosphate (or glycerone phosphate) from glycolysis is used by the cytosolic enzyme glycerol-3-phosphate dehydrogenase [NAD(+)] to synthesize sn-glycerol 3-phosphate. Second, the mitochondrial outer membrane enzyme glycerol-3-phosphate acyltransferase esterifies an acyl-group to the sn-1 position of sn-glycerol 3-phosphate to form 1-acyl-sn-glycerol 3-phosphate (lysophosphatidic acid or LPA). Third, the enzyme 1-acyl-sn-glycerol-3-phosphate acyltransferase converts LPA into phosphatidic acid (PA or 1,2-diacyl-sn-glycerol 3-phosphate) by esterifying an acyl-group to the sn-2 position of the glycerol backbone. PA is then transferred to the inner mitochondrial membrane to continue cardiolipin synthesis. Fourth, magnesium-dependent phosphatidate cytidylyltransferase catalyzes the conversion of PA into CDP-diacylglycerol. Fifth, CDP-diacylglycerol--glycerol-3-phosphate 3-phosphatidyltransferase synthesizes phosphatidylglycerophosphate (PGP). Sixth, phosphatidylglycerophosphatase and protein-tyrosine phosphatase dephosphorylates PGP to form phosphatidylglycerol (PG). Last, cardiolipin synthase catalyzes the synthesis of cardiolipin by transferring a phosphatidyl group from a second CDP-diacylglycerol to PG. It requires a divalent metal cation cofactor.

References
PMID 15057822, PMID 22673903, PMID 15489334, PMID 15632090